SRR9220655.asm1 (Gibbons-Lab/2021_microbiome_course_data): Nitrogen metabolism
Organism: an organism or community that the file does not name
8 reactions and 6 genes.
The model file names no subsystems; reactions are grouped by the subsystem or pathway that their identifiers have in BiGG, VMH, KEGG or MetaCyc, so a group may be only a fragment of its pathway.

1. Agmatine deaminase (AGMDA), EC 3.5.3.12
   Agmatine + H2O => N-Carbamoylputrescine + Ammonium  (cytosol)
   Genes: k141_3_232

2. N-carbamoylputrescine amidohydrolase (CBPAH)
   N-Carbamoylputrescine + 2 H2O + H+ => Bicarbonate + Ammonium + Putrescine  (cytosol)

3. Allantoinase (ALLTN), EC 3.5.2.5
   Allantoin + H2O => Allantoate + H+  (cytosol)
   Genes: k141_26_86

4. Carbamate kinase (CBMKr), EC 2.7.2.2
   ATP + CO2 + Ammonium <=> ADP + Carbamoyl phosphate + 2 H+  (cytosol)
   Genes: k141_45_110

5. Glutamate dehydrogenase (NAD) (GDH1), EC 1.4.1.2, 1.4.1.3, 1.4.1.4
   L-Glutamate + H2O + NAD+ <=> 2-Oxoglutarate + 2 H+ + NADH + Ammonia  (cytosol)
   Genes: k141_45_2

6. Carboxylic acid dissociation (H2CO3D)
   CO2 + H2O <=> Carbonic acid  (cytosol)
   Genes: k141_26_94

7. Nitrite Reductase (NADPH) (NTRIR2y), EC 1.7.1.4
   5 H+ + 3 NADPH + Nitrite => 2 H2O + 3 NADP+ + Ammonium  (cytosol)
   Genes: k141_26_49

8. Ureidoglycolate hydrolase (UGLYCH), EC 3.5.1.116, 3.5.3.19
   H2O + 2 H+ + (-)-Ureidoglycolate => CO2 + Glyoxylate + 2 Ammonium  (cytosol)

Genes: k141_3_232, k141_26_86, k141_45_110, k141_45_2, k141_26_94, k141_26_49